One subsystem of EMBL GEMs Stenotrophomonas rhizophila QL P4, a genome-scale metabolic model of Stenotrophomonas rhizophila QL P4: 4 reactions and 6 genes.
The model file names no subsystems; reactions are grouped by the subsystem or pathway that their identifiers have in BiGG, VMH, KEGG or MetaCyc, so a group may be only a fragment of its pathway.

reaction | equation | compartment | EC | gene rule | PMID
Glutamine synthetase | ATP + L-Glutamate + Ammonium → ADP + L-Glutamine + H+ + Phosphate | cytosol | 6.3.1.2 | WP_068848239.1 or WP_099047443.1 | -
Glutamate synthase (NADPH) | 2-Oxoglutarate + L-Glutamine + H+ + NADPH → 2 L-Glutamate + NADP+ | cytosol | 1.4.1.13 | WP_068848166.1 and WP_068848168.1 | -
Glutamate Decarboxylase | L-Glutamate + H+ → 4-Aminobutanoate + CO2 | cytosol | 4.1.1.15 | WP_068854327.1 | -
Glutamate dehydrogenase  NAD | L-Glutamate + H2O + NAD+ → 2-Oxoglutarate + H+ + NADH + Ammonium | cytosol | 1.4.1.4 | WP_068852916.1 | -

Subsystem: Glutamate metabolism